# Biosynthesis of amino acids - Mycobacterium malmoense
KEGG pathway mmam01230
Organism: Mycobacterium malmoense (Prokaryotes > Bacteria > Actinomycetota > Mycobacterium)
Derived from the reference map by orthology, which does not show that the pathway is active here.
Class: Pathway map

## Valine/isoleucine biosynthesis, pyruvate => valine / 2-oxobutanoate => isoleucine (module M00019, complete in this genome)
1) Pyruvate => (S)-2-Acetolactate. (S)-2-Acetolactate + CO2 <=> 2 Pyruvate (R00226, EC 2.2.1.6). Catalysed by acetolactate synthase I/II/III large subunit: K3U93_02070, K3U93_04590, K3U93_07555, K3U93_22355; acetolactate synthase I/III small subunit: ilvN (K3U93_07560).
2) (S)-2-Acetolactate <=> 3-Hydroxy-3-methyl-2-oxobutanoic acid (R05071, EC 1.1.1.86). Catalysed by ketol-acid reductoisomerase: ilvC (K3U93_07565).
3) 3-Hydroxy-3-methyl-2-oxobutanoic acid => (R)-2,3-Dihydroxy-3-methylbutanoate. (R)-2,3-Dihydroxy-3-methylbutanoate + NADP+ <=> 3-Hydroxy-3-methyl-2-oxobutanoic acid + NADPH + H+ (R04440, EC 1.1.1.86). Catalysed by ketol-acid reductoisomerase: ilvC.
- Alternative to steps 2-3: (S)-2-Acetolactate => (R)-2,3-Dihydroxy-3-methylbutanoate. (R)-2,3-Dihydroxy-3-methylbutanoate + NADP+ <=> (S)-2-Acetolactate + NADPH + H+ (R04439, EC 1.1.1.86). Catalysed by ketol-acid reductoisomerase: ilvC.
4) (R)-2,3-Dihydroxy-3-methylbutanoate => 3-Methyl-2-oxobutanoic acid. (R)-2,3-Dihydroxy-3-methylbutanoate <=> 3-Methyl-2-oxobutanoic acid + H2O (R04441, EC 4.2.1.9). Catalysed by dihydroxy-acid dehydratase: ilvD (K3U93_01800).
5) 3-Methyl-2-oxobutanoic acid <=> L-Valine. L-Valine + 2-Oxoglutarate <=> 3-Methyl-2-oxobutanoic acid + L-Glutamate (R01214, EC 2.6.1.42). Catalysed by branched-chain amino acid aminotransferase: K3U93_14635.
6) New starting compound: 2-Oxobutanoate => (S)-2-Aceto-2-hydroxybutanoate. Pyruvate + 2-Oxobutanoate <=> (S)-2-Aceto-2-hydroxybutanoate + CO2 (R08648, EC 2.2.1.6). Catalysed by acetolactate synthase I/II/III large subunit: K3U93_02070, K3U93_04590, K3U93_07555, K3U93_22355; acetolactate synthase I/III small subunit: ilvN.
7) (S)-2-Aceto-2-hydroxybutanoate <=> (R)-3-Hydroxy-3-methyl-2-oxopentanoate (R05069, EC 1.1.1.86). Catalysed by ketol-acid reductoisomerase: ilvC.
8) (R)-3-Hydroxy-3-methyl-2-oxopentanoate => (R)-2,3-Dihydroxy-3-methylpentanoate. (R)-2,3-Dihydroxy-3-methylpentanoate + NADP+ <=> (R)-3-Hydroxy-3-methyl-2-oxopentanoate + NADPH + H+ (R05068, EC 1.1.1.86). Catalysed by ketol-acid reductoisomerase: ilvC.
9) (R)-2,3-Dihydroxy-3-methylpentanoate => (S)-3-Methyl-2-oxopentanoic acid. (R)-2,3-Dihydroxy-3-methylpentanoate <=> (S)-3-Methyl-2-oxopentanoic acid + H2O (R05070, EC 4.2.1.9). Catalysed by dihydroxy-acid dehydratase: ilvD.
10) (S)-3-Methyl-2-oxopentanoic acid <=> L-Isoleucine. L-Isoleucine + 2-Oxoglutarate <=> (S)-3-Methyl-2-oxopentanoic acid + L-Glutamate (R02199, EC 2.6.1.42). Catalysed by branched-chain amino acid aminotransferase: K3U93_14635.

## Lysine biosynthesis, succinyl-DAP pathway, aspartate => lysine (module M00016, complete in this genome)
1) L-Aspartate => 4-Phospho-L-aspartate. ATP + L-Aspartate <=> ADP + 4-Phospho-L-aspartate (R00480, EC 2.7.2.4). Catalysed by aspartate kinase: K3U93_23465.
2) 4-Phospho-L-aspartate => L-Aspartate 4-semialdehyde. L-Aspartate 4-semialdehyde + Orthophosphate + NADP+ <=> 4-Phospho-L-aspartate + NADPH + H+ (R02291, EC 1.2.1.11). Catalysed by aspartate-semialdehyde dehydrogenase: K3U93_23460.
3) L-Aspartate 4-semialdehyde => (2S,4S)-4-Hydroxy-2,3,4,5-tetrahydrodipicolinate. L-Aspartate 4-semialdehyde + Pyruvate <=> (2S,4S)-4-Hydroxy-2,3,4,5-tetrahydrodipicolinate + H2O (R10147, EC 4.3.3.7). Catalysed by 4-hydroxy-tetrahydrodipicolinate synthase: dapA (K3U93_08700), K3U93_09675, K3U93_17185.
4) (2S,4S)-4-Hydroxy-2,3,4,5-tetrahydrodipicolinate => 2,3,4,5-Tetrahydrodipicolinate. 2,3,4,5-Tetrahydrodipicolinate + NAD+ + H2O <=> (2S,4S)-4-Hydroxy-2,3,4,5-tetrahydrodipicolinate + NADH + H+ (R04198, EC 1.17.1.8). Catalysed by 4-hydroxy-tetrahydrodipicolinate reductase: K3U93_08575, dapB (K3U93_08600). Alternatively: 2,3,4,5-Tetrahydrodipicolinate + NADP+ + H2O <=> (2S,4S)-4-Hydroxy-2,3,4,5-tetrahydrodipicolinate + NADPH + H+ (R04199, EC 1.17.1.8). Catalysed by 4-hydroxy-tetrahydrodipicolinate reductase: K3U93_08575, dapB.
5) 2,3,4,5-Tetrahydrodipicolinate => N-Succinyl-2-L-amino-6-oxoheptanedioate. Succinyl-CoA + 2,3,4,5-Tetrahydrodipicolinate + H2O <=> CoA + N-Succinyl-2-L-amino-6-oxoheptanedioate (R04365, EC 2.3.1.117). Catalysed by 2,3,4,5-tetrahydropyridine-2,6-dicarboxylate N-succinyltransferase: dapD (K3U93_18205).
6) N-Succinyl-2-L-amino-6-oxoheptanedioate => N-Succinyl-LL-2,6-diaminoheptanedioate. N-Succinyl-LL-2,6-diaminoheptanedioate + 2-Oxoglutarate <=> N-Succinyl-2-L-amino-6-oxoheptanedioate + L-Glutamate (R04475, EC 2.6.1.17). Catalysed by acetylornithine/N-succinyldiaminopimelate aminotransferase: K3U93_11380; N-succinyldiaminopimelate aminotransferase: K3U93_03820.
7) N-Succinyl-LL-2,6-diaminoheptanedioate => LL-2,6-Diaminoheptanedioate. N-Succinyl-LL-2,6-diaminoheptanedioate + H2O <=> Succinate + LL-2,6-Diaminoheptanedioate (R02734, EC 3.5.1.18). Catalysed by succinyl-diaminopimelate desuccinylase: dapE (K3U93_18200).
8) LL-2,6-Diaminoheptanedioate <=> meso-2,6-Diaminoheptanedioate (R02735, EC 5.1.1.7). Catalysed by diaminopimelate epimerase: dapF (K3U93_08835).
9) meso-2,6-Diaminoheptanedioate => L-Lysine. meso-2,6-Diaminoheptanedioate <=> L-Lysine + CO2 (R00451, EC 4.1.1.20). Catalysed by diaminopimelate decarboxylase: lysA (K3U93_17585), lysA (K3U93_19370).

## Methionine biosynthesis, aspartate => homoserine => methionine (module M00017, complete in this genome)
1) L-Aspartate => 4-Phospho-L-aspartate. Reaction R00480 (K3U93_23465), as in step 1 of module M00016.
2) 4-Phospho-L-aspartate => L-Aspartate 4-semialdehyde. Reaction R02291 (K3U93_23460), as in step 2 of module M00016.
3) L-Aspartate 4-semialdehyde => L-Homoserine. L-Homoserine + NAD+ <=> L-Aspartate 4-semialdehyde + NADH + H+ (R01773, EC 1.1.1.3). Catalysed by homoserine dehydrogenase: K3U93_17580. Alternatively: L-Homoserine + NADP+ <=> L-Aspartate 4-semialdehyde + NADPH + H+ (R01775, EC 1.1.1.3). Catalysed by homoserine dehydrogenase: K3U93_17580.
4) L-Homoserine => O-Succinyl-L-homoserine. Succinyl-CoA + L-Homoserine <=> CoA + O-Succinyl-L-homoserine (R01777, EC 2.3.1.46). Catalysed by homoserine O-acetyltransferase/O-succinyltransferase: K3U93_05090.
5) O-Succinyl-L-homoserine => L-Cystathionine. O-Succinyl-L-homoserine + L-Cysteine <=> L-Cystathionine + Succinate (R03260, EC 2.5.1.48). Catalysed by cystathionine gamma-synthase: K3U93_19125.
6) From the product of step 3: L-Homoserine => O-Phospho-L-homoserine. ATP + L-Homoserine <=> ADP + O-Phospho-L-homoserine (R01771, EC 2.7.1.39). Catalysed by homoserine kinase: thrB (K3U93_17570).
7) O-Phospho-L-homoserine => L-Cystathionine. Reaction R13363. No gene is listed for this step.
8) L-Cystathionine => L-Homocysteine. L-Cystathionine + H2O <=> L-Homocysteine + Ammonia + Pyruvate (R01286, EC 4.4.1.13). Catalysed by cysteine-S-conjugate beta-lyase: K3U93_15145.
9) L-Homocysteine => L-Methionine. 5-Methyltetrahydrofolate + L-Homocysteine <=> Tetrahydrofolate + L-Methionine (R00946, EC 2.1.1.13). Catalysed by 5-methyltetrahydrofolate--homocysteine methyltransferase: metH (K3U93_13975). Alternatively: 5-Methyltetrahydropteroyltri-L-glutamate + L-Homocysteine <=> Tetrahydropteroyltri-L-glutamate + L-Methionine (R04405, EC 2.1.1.14). Catalysed by 5-methyltetrahydropteroyltriglutamate--homocysteine methyltransferase: metE (K3U93_18795).

## Histidine biosynthesis, PRPP => histidine (module M00026, complete in this genome)
1) 5-Phospho-alpha-D-ribose 1-diphosphate => 1-(5-Phospho-D-ribosyl)-ATP. 1-(5-Phospho-D-ribosyl)-ATP + Diphosphate <=> ATP + 5-Phospho-alpha-D-ribose 1-diphosphate (R01071, EC 2.4.2.17). Catalysed by ATP phosphoribosyltransferase: hisG (K3U93_13960).
2) 1-(5-Phospho-D-ribosyl)-ATP => Phosphoribosyl-AMP. 1-(5-Phospho-D-ribosyl)-ATP + H2O <=> Phosphoribosyl-AMP + Diphosphate (R04035, EC 3.6.1.31). Catalysed by phosphoribosyl-ATP pyrophosphohydrolase: K3U93_13965.
3) Phosphoribosyl-AMP => 5-(5-Phospho-D-ribosylaminoformimino)-1-(5-phosphoribosyl)-imidazole-4-carboxamide. Phosphoribosyl-AMP + H2O <=> 5-(5-Phospho-D-ribosylaminoformimino)-1-(5-phosphoribosyl)-imidazole-4-carboxamide (R04037, EC 3.5.4.19). Catalysed by phosphoribosyl-AMP cyclohydrolase: hisI (K3U93_11050).
4) 5-(5-Phospho-D-ribosylaminoformimino)-1-(5-phosphoribosyl)-imidazole-4-carboxamide <=> N-(5'-Phospho-D-1'-ribulosylformimino)-5-amino-1-(5''-phospho-D-ribosyl)-4-imidazolecarboxamide (R04640, EC 5.3.1.16). Catalysed by phosphoribosyl isomerase A: priA (K3U93_11035).
5) N-(5'-Phospho-D-1'-ribulosylformimino)-5-amino-1-(5''-phospho-D-ribosyl)-4-imidazolecarboxamide => D-erythro-1-(Imidazol-4-yl)glycerol 3-phosphate. N-(5'-Phospho-D-1'-ribulosylformimino)-5-amino-1-(5''-phospho-D-ribosyl)-4-imidazolecarboxamide + L-Glutamine <=> D-erythro-1-(Imidazol-4-yl)glycerol 3-phosphate + 1-(5'-Phosphoribosyl)-5-amino-4-imidazolecarboxamide + L-Glutamate (R04558, EC 4.3.2.10). Catalysed by imidazole glycerol-phosphate synthase subunit HisF: hisF (K3U93_11045); imidazole glycerol-phosphate synthase subunit HisH: hisH (K3U93_11030).
6) D-erythro-1-(Imidazol-4-yl)glycerol 3-phosphate => 3-(Imidazol-4-yl)-2-oxopropyl phosphate. D-erythro-1-(Imidazol-4-yl)glycerol 3-phosphate <=> 3-(Imidazol-4-yl)-2-oxopropyl phosphate + H2O (R03457, EC 4.2.1.19). Catalysed by imidazoleglycerol-phosphate dehydratase: hisB (K3U93_11025).
7) 3-(Imidazol-4-yl)-2-oxopropyl phosphate => L-Histidinol phosphate. L-Histidinol phosphate + 2-Oxoglutarate <=> 3-(Imidazol-4-yl)-2-oxopropyl phosphate + L-Glutamate (R03243, EC 2.6.1.9). Catalysed by histidinol-phosphate aminotransferase: K3U93_04605, K3U93_11020, cobC (K3U93_14795), K3U93_23945.
8) L-Histidinol phosphate => L-Histidinol. L-Histidinol phosphate + H2O <=> L-Histidinol + Orthophosphate (R03013, EC 3.1.3.15). Catalysed by histidinol-phosphatase: hisN (K3U93_06940).
9) L-Histidinol => L-Histidinal. L-Histidinol + NAD+ <=> L-Histidinal + NADH + H+ (R03012, EC 1.1.1.23). Catalysed by histidinol dehydrogenase: hisD (K3U93_11015).
10) L-Histidinal => L-Histidine. L-Histidinal + H2O + NAD+ <=> L-Histidine + NADH + H+ (R01163, EC 1.1.1.23). Catalysed by histidinol dehydrogenase: hisD.

## Glycolysis, core module involving three-carbon compounds (module M00002, complete in this genome)
1) Glycerone phosphate <=> D-Glyceraldehyde 3-phosphate. D-Glyceraldehyde 3-phosphate <=> Glycerone phosphate (R01015, EC 5.3.1.1). Catalysed by triosephosphate isomerase (TIM): tpiA (K3U93_10215).
2) D-Glyceraldehyde 3-phosphate <=> 3-Phospho-D-glyceroyl phosphate. D-Glyceraldehyde 3-phosphate + Orthophosphate + NAD+ <=> 3-Phospho-D-glyceroyl phosphate + NADH + H+ (R01061, EC 1.2.1.12). Catalysed by glyceraldehyde 3-phosphate dehydrogenase (phosphorylating): gap (K3U93_06380), gap (K3U93_10205).
3) 3-Phospho-D-glyceroyl phosphate <=> 3-Phospho-D-glycerate. ATP + 3-Phospho-D-glycerate <=> ADP + 3-Phospho-D-glyceroyl phosphate (R01512, EC 2.7.2.3). Catalysed by phosphoglycerate kinase: K3U93_10210.
4) 3-Phospho-D-glycerate <=> 2-Phospho-D-glycerate. 2-Phospho-D-glycerate <=> 3-Phospho-D-glycerate (R01518, EC 5.4.2.11). Catalysed by 2,3-bisphosphoglycerate-dependent phosphoglycerate mutase: K3U93_20950.
5) 2-Phospho-D-glycerate <=> Phosphoenolpyruvate. 2-Phospho-D-glycerate <=> Phosphoenolpyruvate + H2O (R00658, EC 4.2.1.11). Catalysed by enolase 1/2/3: eno (K3U93_00615), K3U93_07165, eno (K3U93_19350).
6) Phosphoenolpyruvate => Pyruvate. ATP + Pyruvate <=> ADP + Phosphoenolpyruvate (R00200, EC 2.7.1.40). Catalysed by pyruvate kinase: pyk (K3U93_11110).

## Ornithine biosynthesis, glutamate => ornithine (module M00028, complete in this genome)
1) L-Glutamate => N-Acetyl-L-glutamate. Acetyl-CoA + L-Glutamate <=> CoA + N-Acetyl-L-glutamate (R00259, EC 2.3.1.1). Catalysed by amino-acid N-acetyltransferase: K3U93_08730; glutamate N-acetyltransferase / amino-acid N-acetyltransferase: argJ (K3U93_11370); N-acetylglutamate synthase: K3U93_03125.
2) N-Acetyl-L-glutamate => N-Acetyl-L-glutamate 5-phosphate. ATP + N-Acetyl-L-glutamate <=> ADP + N-Acetyl-L-glutamate 5-phosphate (R02649, EC 2.7.2.8). Catalysed by acetylglutamate kinase: argB (K3U93_11375).
3) N-Acetyl-L-glutamate 5-phosphate => N-Acetyl-L-glutamate 5-semialdehyde. N-Acetyl-L-glutamate 5-semialdehyde + Orthophosphate + NADP+ <=> N-Acetyl-L-glutamate 5-phosphate + NADPH + H+ (R03443, EC 1.2.1.38). Catalysed by N-acetyl-gamma-glutamyl-phosphate reductase: argC (K3U93_11365).
4) N-Acetyl-L-glutamate 5-semialdehyde => N-Acetylornithine. N-Acetylornithine + 2-Oxoglutarate <=> N-Acetyl-L-glutamate 5-semialdehyde + L-Glutamate (R02283, EC 2.6.1.11). Catalysed by acetylornithine/N-succinyldiaminopimelate aminotransferase: K3U93_11380.
5) N-Acetylornithine => L-Ornithine. N-Acetylornithine + L-Glutamate <=> L-Ornithine + N-Acetyl-L-glutamate (R02282, EC 2.3.1.35). Catalysed by glutamate N-acetyltransferase / amino-acid N-acetyltransferase: argJ.

## Pentose phosphate pathway, non-oxidative phase, fructose-6P => ribose-5P (module M00007, complete in this genome)
1) D-Fructose 6-phosphate + D-Glyceraldehyde 3-phosphate <=> D-Erythrose 4-phosphate + D-Xylulose 5-phosphate (R01067, EC 2.2.1.1). Catalysed by transketolase: tkt (K3U93_10260).
2) D-Erythrose 4-phosphate + D-Fructose 6-phosphate <=> Sedoheptulose 7-phosphate + D-Glyceraldehyde 3-phosphate. Sedoheptulose 7-phosphate + D-Glyceraldehyde 3-phosphate <=> D-Erythrose 4-phosphate + D-Fructose 6-phosphate (R08575, EC 2.2.1.2). Catalysed by transaldolase: tal (K3U93_10255).
3) Sedoheptulose 7-phosphate + D-Glyceraldehyde 3-phosphate <=> D-Ribose 5-phosphate + D-Xylulose 5-phosphate (R01641, EC 2.2.1.1). Catalysed by transketolase: tkt.
4) D-Xylulose 5-phosphate <=> D-Ribulose 5-phosphate. D-Ribulose 5-phosphate <=> D-Xylulose 5-phosphate (R01529, EC 5.1.3.1). Catalysed by ribulose-phosphate 3-epimerase: rpe (K3U93_10045).
5) D-Ribulose 5-phosphate <=> D-Ribose 5-phosphate. D-Ribose 5-phosphate <=> D-Ribulose 5-phosphate (R01056, EC 5.3.1.6). Catalysed by ribose 5-phosphate isomerase B: K3U93_16295.

## Serine biosynthesis, glycerate-3P => serine (module M00020, complete in this genome)
1) 3-Phospho-D-glycerate <=> 3-Phosphonooxypyruvate. 3-Phospho-D-glycerate + NAD+ <=> 3-Phosphonooxypyruvate + NADH + H+ (R01513, EC 1.1.1.95). Catalysed by D-3-phosphoglycerate dehydrogenase / 2-oxoglutarate reductase: K3U93_04530, serA (K3U93_07575).
2) 3-Phosphonooxypyruvate <=> O-Phospho-L-serine. O-Phospho-L-serine + 2-Oxoglutarate <=> 3-Phosphonooxypyruvate + L-Glutamate (R04173, EC 2.6.1.52). Catalysed by phosphoserine aminotransferase: serC (K3U93_20215).
3) O-Phospho-L-serine => L-Serine. O-Phospho-L-serine + H2O <=> L-Serine + Orthophosphate (R00582, EC 3.1.3.3). Catalysed by phosphoserine phosphatase: serB (K3U93_07365).

## Citrate cycle, first carbon oxidation, oxaloacetate => 2-oxoglutarate (module M00010, complete in this genome)
1) Oxaloacetate + Acetyl-CoA => Citrate. Citrate + CoA <=> Acetyl-CoA + H2O + Oxaloacetate (R00351, EC 2.3.3.1, 2.3.3.5). Catalysed by citrate synthase: K3U93_20185, K3U93_20195, K3U93_23665.
2) Citrate => Isocitrate. Citrate <=> cis-Aconitate + H2O (R01325, EC 4.2.1.3). Catalysed by aconitate hydratase: K3U93_10390. Then: Isocitrate <=> cis-Aconitate + H2O (R01900, EC 4.2.1.3). Catalysed by aconitate hydratase: K3U93_10390. Alternatively: Citrate <=> Isocitrate (R01324, EC 4.2.1.3). Catalysed by aconitate hydratase: K3U93_10390.
3) Isocitrate => 2-Oxoglutarate. Isocitrate + NADP+ <=> Oxalosuccinate + NADPH + H+ (R01899, EC 1.1.1.42). Catalysed by isocitrate dehydrogenase: K3U93_05100. Then: Oxalosuccinate <=> 2-Oxoglutarate + CO2 (R00268, EC 1.1.1.42). Catalysed by isocitrate dehydrogenase: K3U93_05100. Alternatively: Isocitrate + NADP+ <=> 2-Oxoglutarate + CO2 + NADPH + H+ (R00267, EC 1.1.1.42). Catalysed by isocitrate dehydrogenase: K3U93_05100.

## Proline biosynthesis, glutamate => proline (module M00015, complete in this genome)
1) L-Glutamate => L-Glutamyl 5-phosphate. ATP + L-Glutamate <=> ADP + L-Glutamyl 5-phosphate (R00239, EC 2.7.2.11). Catalysed by glutamate 5-kinase: proB (K3U93_16130).
2) L-Glutamyl 5-phosphate => L-Glutamate 5-semialdehyde. L-Glutamate 5-semialdehyde + Orthophosphate + NADP+ <=> L-Glutamyl 5-phosphate + NADPH + H+ (R03313, EC 1.2.1.41). Catalysed by glutamate-5-semialdehyde dehydrogenase: K3U93_16075.
3) L-Glutamate 5-semialdehyde => (S)-1-Pyrroline-5-carboxylate. L-Glutamate 5-semialdehyde <=> (S)-1-Pyrroline-5-carboxylate + H2O (R03314). Non-enzymatic.
4) (S)-1-Pyrroline-5-carboxylate => L-Proline. L-Proline + NADP+ <=> (S)-1-Pyrroline-5-carboxylate + NADPH + H+ (R01251, EC 1.5.1.2). Catalysed by pyrroline-5-carboxylate reductase: proC (K3U93_20910).

## Arginine biosynthesis, ornithine => arginine (module M00844, complete in this genome)
1) Carbamoyl phosphate + L-Ornithine => L-Citrulline. Carbamoyl phosphate + L-Ornithine <=> Orthophosphate + L-Citrulline (R01398, EC 2.1.3.3). Catalysed by ornithine carbamoyltransferase: argF (K3U93_11385).
2) L-Citrulline + L-Aspartate => N-(L-Arginino)succinate. ATP + L-Citrulline + L-Aspartate <=> AMP + Diphosphate + N-(L-Arginino)succinate (R01954, EC 6.3.4.5). Catalysed by argininosuccinate synthase: K3U93_11395.
3) N-(L-Arginino)succinate => L-Arginine + Fumarate. N-(L-Arginino)succinate <=> Fumarate + L-Arginine (R01086, EC 4.3.2.1). Catalysed by argininosuccinate lyase: argH (K3U93_11400).

## Cysteine biosynthesis, serine => cysteine (module M00021, complete in this genome)
1) L-Serine => O-Acetyl-L-serine. L-Serine + Acetyl-CoA <=> O-Acetyl-L-serine + CoA (R00586, EC 2.3.1.30). Catalysed by serine O-acetyltransferase: cysE (K3U93_15545).
2) O-Acetyl-L-serine + Hydrogen sulfide => L-Cysteine. O-Acetyl-L-serine + Hydrogen sulfide <=> L-Cysteine + Acetate (R00897, EC 2.5.1.47). Catalysed by cysteine synthase: cysK (K3U93_15540).

## Shikimate pathway, phosphoenolpyruvate + erythrose-4P => chorismate (module M00022, partly present)
1) Phosphoenolpyruvate + D-Erythrose 4-phosphate => 2-Dehydro-3-deoxy-D-arabino-heptonate 7-phosphate. Phosphoenolpyruvate + D-Erythrose 4-phosphate + H2O <=> 2-Dehydro-3-deoxy-D-arabino-heptonate 7-phosphate + Orthophosphate (R01826, EC 2.5.1.54). Catalysed by 3-deoxy-7-phosphoheptulonate synthase: K3U93_14355.
2) 2-Dehydro-3-deoxy-D-arabino-heptonate 7-phosphate => 3-Dehydroquinate. 2-Dehydro-3-deoxy-D-arabino-heptonate 7-phosphate <=> 3-Dehydroquinate + Orthophosphate (R03083, EC 4.2.3.4). Catalysed by 3-dehydroquinate synthase: aroB (K3U93_09815).
3) 3-Dehydroquinate => 3-Dehydroshikimate. 3-Dehydroquinate <=> 3-Dehydroshikimate + H2O (R03084, EC 4.2.1.10). Catalysed by 3-dehydroquinate dehydratase II: aroQ (K3U93_09820).
4) 3-Dehydroshikimate => Shikimate. Reaction R02413. No gene is listed for this step.
5) Shikimate => Shikimate 3-phosphate. ATP + Shikimate <=> ADP + Shikimate 3-phosphate (R02412, EC 2.7.1.71). Catalysed by shikimate kinase: K3U93_09810.
6) Shikimate 3-phosphate => 5-O-(1-Carboxyvinyl)-3-phosphoshikimate. Phosphoenolpyruvate + Shikimate 3-phosphate <=> Orthophosphate + 5-O-(1-Carboxyvinyl)-3-phosphoshikimate (R03460, EC 2.5.1.19). Catalysed by 3-phosphoshikimate 1-carboxyvinyltransferase: aroA (K3U93_05970).
7) 5-O-(1-Carboxyvinyl)-3-phosphoshikimate => Chorismate. 5-O-(1-Carboxyvinyl)-3-phosphoshikimate <=> Chorismate + Orthophosphate (R01714, EC 4.2.3.5). Catalysed by chorismate synthase: aroC (K3U93_09805).

## Tryptophan biosynthesis, chorismate => tryptophan (module M00023, partly present)
1) Chorismate => Anthranilate. Chorismate + Ammonia <=> Anthranilate + Pyruvate + H2O (R00985, EC 4.1.3.27). Catalysed by anthranilate synthase component I: K3U93_11070. Alternatively: Chorismate + L-Glutamine <=> Anthranilate + Pyruvate + L-Glutamate (R00986, EC 4.1.3.27). Catalysed by anthranilate synthase component I: K3U93_11070.
2) Anthranilate => N-(5-Phospho-D-ribosyl)anthranilate. Reaction R01073. No gene is listed for this step.
3) N-(5-Phospho-D-ribosyl)anthranilate <=> 1-(2-Carboxyphenylamino)-1-deoxy-D-ribulose 5-phosphate (R03509, EC 5.3.1.24). Catalysed by phosphoribosyl isomerase A: priA.
4) 1-(2-Carboxyphenylamino)-1-deoxy-D-ribulose 5-phosphate => Indoleglycerol phosphate. 1-(2-Carboxyphenylamino)-1-deoxy-D-ribulose 5-phosphate <=> Indoleglycerol phosphate + CO2 + H2O (R03508, EC 4.1.1.48). Catalysed by indole-3-glycerol phosphate synthase: trpC (K3U93_11080).
5) Indoleglycerol phosphate => L-Tryptophan. L-Serine + Indoleglycerol phosphate <=> L-Tryptophan + D-Glyceraldehyde 3-phosphate + H2O (R02722, EC 4.2.1.20). Catalysed by tryptophan synthase alpha chain: trpA (K3U93_11090); tryptophan synthase beta chain: trpB (K3U93_11085).

## Phenylalanine biosynthesis, chorismate => phenylpyruvate => phenylalanine (module M00024, partly present)
1) Chorismate <=> Prephenate (R01715, EC 5.4.99.5). Catalysed by chorismate mutase: K3U93_19900.
2) Prephenate => Phenylpyruvate. Prephenate <=> Phenylpyruvate + H2O + CO2 (R01373, EC 4.2.1.51). Catalysed by prephenate dehydratase: pheA (K3U93_24300).
3) Phenylpyruvate => L-Phenylalanine. L-Phenylalanine + 2-Oxoglutarate <=> Phenylpyruvate + L-Glutamate (R00694, EC 2.6.1.9). Catalysed by histidinol-phosphate aminotransferase: K3U93_04605, K3U93_11020, cobC, K3U93_23945.

## Tyrosine biosynthesis, chorismate => HPP => tyrosine (module M00025, partly present)
1) Chorismate => Prephenate. Reaction R01715 (K3U93_19900), as in step 1 of module M00024.
2) Prephenate => 3-(4-Hydroxyphenyl)pyruvate. Prephenate + NAD+ <=> 3-(4-Hydroxyphenyl)pyruvate + CO2 + NADH + H+ (R01728, EC 1.3.1.12). Catalysed by prephenate dehydrogenase: K3U93_23770.
3) 3-(4-Hydroxyphenyl)pyruvate => L-Tyrosine. L-Tyrosine + 2-Oxoglutarate <=> 3-(4-Hydroxyphenyl)pyruvate + L-Glutamate (R00734, EC 2.6.1.9). Catalysed by histidinol-phosphate aminotransferase: K3U93_04605, K3U93_11020, cobC, K3U93_23945.

## Isoleucine biosynthesis, pyruvate => 2-oxobutanoate (module M00535, partly present)
1) Pyruvate => (R)-2-Methylmalate. Reaction R07399. No gene is listed for this step.
2) (R)-2-Methylmalate => 2-Methylmaleate. (R)-2-Methylmalate <=> 2-Methylmaleate + H2O (R03896, EC 4.2.1.35). Catalysed by 3-isopropylmalate/(R)-2-methylmalate dehydratase large subunit: leuC (K3U93_07620); 3-isopropylmalate/(R)-2-methylmalate dehydratase small subunit: leuD (K3U93_07625).
3) 2-Methylmaleate => D-erythro-3-Methylmalate. 2-Methylmaleate + H2O <=> D-erythro-3-Methylmalate (R03898, EC 4.2.1.35). Catalysed by 3-isopropylmalate/(R)-2-methylmalate dehydratase large subunit: leuC; 3-isopropylmalate/(R)-2-methylmalate dehydratase small subunit: leuD.
4) D-erythro-3-Methylmalate => 2-Oxobutanoate. 2-Oxobutanoate + CO2 + NADH + H+ <=> D-erythro-3-Methylmalate + NAD+ (R00994, EC 1.1.1.85). Catalysed by 3-isopropylmalate dehydrogenase: K3U93_07580.

## Formaldehyde assimilation, ribulose monophosphate pathway (module M00345, partly present)
1) D-Ribulose 5-phosphate + Formaldehyde <=> D-arabino-Hex-3-ulose 6-phosphate. Reaction R05338. No gene is listed for this step.
2) D-arabino-Hex-3-ulose 6-phosphate <=> D-Fructose 6-phosphate. Reaction R05339. No gene is listed for this step.
3) D-Fructose 6-phosphate <=> D-Fructose 1,6-bisphosphate. ATP + D-Fructose 6-phosphate <=> ADP + D-Fructose 1,6-bisphosphate (R00756, EC 2.7.1.11). Catalysed by 6-phosphofructokinase 2: K3U93_06505; ATP-dependent phosphofructokinase / diphosphate-dependent phosphofructokinase: K3U93_07515.
4) D-Fructose 1,6-bisphosphate <=> D-Glyceraldehyde 3-phosphate. D-Fructose 1,6-bisphosphate <=> Glycerone phosphate + D-Glyceraldehyde 3-phosphate (R01068, EC 4.1.2.13). Catalysed by fructose-bisphosphate aldolase, class I: K3U93_00595; fructose-bisphosphate aldolase, class II: fbaA (K3U93_02830).

## Further reactions
- L-Threonine => 2-Oxobutanoate. L-Threonine <=> 2-Oxobutanoate + Ammonia (R00996, EC 4.3.1.19). Catalysed by threonine dehydratase: ilvA (K3U93_10895).
- L-Methionine => S-Adenosyl-L-methionine. Orthophosphate + Diphosphate + S-Adenosyl-L-methionine <=> ATP + L-Methionine + H2O (R00177, EC 2.5.1.6). Catalysed by S-adenosylmethionine synthetase: metK (K3U93_09990).
- O-Phospho-L-homoserine => L-Threonine. O-Phospho-L-homoserine + H2O <=> L-Threonine + Orthophosphate (R01466, EC 4.2.3.1). Catalysed by threonine synthase: thrC (K3U93_17575).
- L-Arogenate => L-Phenylalanine. L-Arogenate <=> L-Phenylalanine + H2O + CO2 (R00691, EC 4.2.1.51). Catalysed by prephenate dehydratase: pheA.
- L-Serine + L-Homocysteine => L-Cystathionine. L-Serine + L-Homocysteine <=> L-Cystathionine + H2O (R01290, EC 4.2.1.22). Catalysed by cystathionine beta-synthase: K3U93_19135.
- D-Ribose 5-phosphate => 5-Phospho-alpha-D-ribose 1-diphosphate. ATP + D-Ribose 5-phosphate <=> AMP + 5-Phospho-alpha-D-ribose 1-diphosphate (R01049, EC 2.7.6.1). Catalysed by ribose-phosphate pyrophosphokinase: K3U93_19390, prs (K3U93_20020).
- Pyruvate => Oxaloacetate. ATP + Pyruvate + HCO3- <=> ADP + Orthophosphate + Oxaloacetate (R00344, EC 6.4.1.1). Catalysed by pyruvate carboxylase: K3U93_23670.
- 3-Methyl-2-oxobutanoic acid => alpha-Isopropylmalate. alpha-Isopropylmalate + CoA <=> Acetyl-CoA + 3-Methyl-2-oxobutanoic acid + H2O (R01213, EC 2.3.3.13). Catalysed by 2-isopropylmalate synthase: leuA (K3U93_23470).
- alpha-Isopropylmalate => (2R,3S)-3-Isopropylmalate. (2R,3S)-3-Isopropylmalate <=> alpha-Isopropylmalate (R10170, EC 4.2.1.33). Catalysed by 3-isopropylmalate/(R)-2-methylmalate dehydratase large subunit: leuC; 3-isopropylmalate/(R)-2-methylmalate dehydratase small subunit: leuD.
- (2R,3S)-3-Isopropylmalate => 4-Methyl-2-oxopentanoate. (2R,3S)-3-Isopropylmalate + NAD+ <=> 4-Methyl-2-oxopentanoate + CO2 + NADH + H+ (R10052, EC 1.1.1.85). Catalysed by 3-isopropylmalate dehydrogenase: K3U93_07580.
- L-Aspartate => L-Asparagine. ATP + L-Aspartate + L-Glutamine + H2O <=> AMP + Diphosphate + L-Asparagine + L-Glutamate (R00578, EC 6.3.5.4). Catalysed by asparagine synthase (glutamine-hydrolysing): K3U93_11700, asnB (K3U93_14590), asnB (K3U93_19540).
- L-Glutamate => L-Glutamine. ATP + L-Glutamate + Ammonia <=> ADP + Orthophosphate + L-Glutamine (R00253, EC 6.3.1.2). Catalysed by glutamine synthetase: K3U93_08225, K3U93_11720, K3U93_12790, glnA (K3U93_14690), glnA (K3U93_14710).
- L-Glutamine => L-Glutamate. 2 L-Glutamate + NADP+ <=> L-Glutamine + 2-Oxoglutarate + NADPH + H+ (R00114, EC 1.4.1.13). Catalysed by glutamate synthase (NADPH) large chain: gltB (K3U93_24415); glutamate synthase (NADPH) small chain: K3U93_24410.
- Glycine <=> L-Serine. 5,10-Methylenetetrahydrofolate + Glycine + H2O <=> Tetrahydrofolate + L-Serine (R00945, EC 2.1.2.1). Catalysed by glycine hydroxymethyltransferase: K3U93_19070.
- L-Serine => Pyruvate. L-Serine <=> Pyruvate + Ammonia (R00220, EC 4.3.1.19). Catalysed by threonine dehydratase: ilvA.
- 2-Oxoglutarate <=> L-Glutamate. L-Alanine + 2-Oxoglutarate <=> Pyruvate + L-Glutamate (R00258, EC 2.6.1.2). Catalysed by alanine-synthesizing transaminase: K3U93_02675.
- (S)-1-Pyrroline-5-carboxylate => L-Proline. L-Proline + NAD+ <=> (S)-1-Pyrroline-5-carboxylate + NADH + H+ (R01248, EC 1.5.1.2). Catalysed by pyrroline-5-carboxylate reductase: proC.
- O-Phospho-L-serine => L-Cysteine. O-Phospho-L-serine + Hydrogen sulfide <=> L-Cysteine + Orthophosphate (R07274, EC 2.5.1.47). Catalysed by cysteine synthase: cysK.
- L-Histidinol => L-Histidine. L-Histidinol + 2 NAD+ + H2O <=> L-Histidine + 2 NADH + 2 H+ (R01158, EC 1.1.1.23). Catalysed by histidinol dehydrogenase: hisD.
- L-Leucine <=> 4-Methyl-2-oxopentanoate. L-Leucine + 2-Oxoglutarate <=> 4-Methyl-2-oxopentanoate + L-Glutamate (R01090, EC 2.6.1.42). Catalysed by branched-chain amino acid aminotransferase: K3U93_14635.

## Modules complete in this genome
- Valine/isoleucine biosynthesis, pyruvate => valine / 2-oxobutanoate => isoleucine (M00019)
- Serine biosynthesis, glycerate-3P => serine (M00020)
- Cysteine biosynthesis, serine => cysteine (M00021)
- Histidine biosynthesis, PRPP => histidine (M00026)
- Ornithine biosynthesis, glutamate => ornithine (M00028)
- Citrate cycle, first carbon oxidation, oxaloacetate => 2-oxoglutarate (M00010)
- Glycolysis, core module involving three-carbon compounds (M00002)
- PRPP biosynthesis, ribose-5P => PRPP (M00005)
- Pentose phosphate pathway, non-oxidative phase, fructose-6P => ribose-5P (M00007)
- Proline biosynthesis, glutamate => proline (M00015)
- Lysine biosynthesis, succinyl-DAP pathway, aspartate => lysine (M00016)
- Methionine biosynthesis, aspartate => homoserine => methionine (M00017)
- Threonine biosynthesis, aspartate => homoserine => threonine (M00018)
- Isoleucine biosynthesis, threonine => 2-oxobutanoate => isoleucine (M00570)
- Leucine biosynthesis, 2-oxoisovalerate => 2-oxoisocaproate (M00432)
- Arginine biosynthesis, ornithine => arginine (M00844)
